Ubiquinone and other terpenoid-quinone biosynthesis in Lactobacillus acetotolerans
Subsystem of Lactobacillus acetotolerans strain UBA1029 (Tjmoutinho/Lactobacillus), a genome-scale metabolic model of Lactobacillus acetotolerans. It holds 7 reactions and 1 gene.
The model file names no subsystems; reactions are grouped by the subsystem or pathway that their identifiers have in BiGG, VMH, KEGG or MetaCyc, so a group may be only a fragment of its pathway.

- 2-Oxoglutarate + L-Tyrosine <=> L-Glutamate + p-hydroxyphenylpyruvate in the cytosol. L-Tyrosine:2-oxoglutarate aminotransferase (EC 2.6.1.1, 2.6.1.5, 2.6.1.57), encoded by 1600_._10_._peg_._1021.
- S-Adenosyl-L-methionine + 2-Octaprenyl-6-hydroxyphenol => S-Adenosyl-homocysteine + H+ + 2-Octaprenyl-6-methoxyphenol in the cytosol. S-adenosyl-L-methionine:3-(all-trans-octaprenyl)benzene-1,2-diol 2-O-methyltransferase (EC 2.1.1.222), no gene assigned.
- 4-Hydroxybenzoate + Farnesylfarnesylgeraniol => PPi + H+ + 3-Octaprenyl-4-hydroxybenzoate in the cytosol. all-trans-octaprenyl-diphosphate:4-hydroxybenzoate 3-octaprenyltransferase (EC 2.5.1.-, 2.5.1.39), no gene assigned.
- H+ + 3-Octaprenyl-4-hydroxybenzoate => CO2 + 2-Octaprenylphenol in the cytosol. 3-octaprenyl-4-hydroxybenzoate carboxy-lyase (EC 4.1.1.-), no gene assigned.
- S-Adenosyl-L-methionine + 2-Octaprenyl-6-methoxy-1,4-benzoquinone => S-Adenosyl-homocysteine + H+ + 2-Octaprenyl-3-methyl-6-methoxy-1,4-benzoquinone in the cytosol. rxn03397_c (EC 2.1.1.201), no gene assigned.
- NADPH + O2 + H+ + 2-Octaprenyl-3-methyl-6-methoxy-1,4-benzoquinone => H2O + NADP + 2-Octaprenyl-3-methyl-5-hydroxy-6-methoxy-1,4-benzoquinone in the cytosol. 2-Octaprenyl-3-methyl-6-methoxy-1,4-benzoquinone ,NADPH2:oxygen oxidoreductase (EC 1.14.13.-), no gene assigned.
- S-Adenosyl-L-methionine + 2-Octaprenyl-3-methyl-5-hydroxy-6-methoxy-1,4-benzoquinone => S-Adenosyl-homocysteine + H+ + Ubiquinone-8 in the cytosol. 3-demethylubiquinone-9 3-o-methyltransferase (EC 2.1.1.64), no gene assigned.